One subsystem of NL_bin_26_pep (JianfengLiu1/Biohydrogen_GEMs_iMeta), a genome-scale metabolic model of an organism or community that the file does not name: 3 reactions and 2 genes.
The model file names no subsystems; reactions are grouped by the subsystem or pathway that their identifiers have in BiGG, VMH, KEGG or MetaCyc, so a group may be only a fragment of its pathway.

1. MECDPDH4E
   2-C-methyl-D-erythritol 2,4-cyclodiphosphate + Reduced ferredoxin + H+ <-> Oxidized ferredoxin + 1-hydroxy-2-methyl-2-(E)-butenyl 4-diphosphate + H2O  (cytosol)
   Genes: NL_bin_26_GM000439

2. 1-hydroxy-2-methyl-2-(E)-butenyl 4-diphosphate reductase (dmpp), EC 1.17.1.2
   1-hydroxy-2-methyl-2-(E)-butenyl 4-diphosphate + H+ + NADPH -> Dimethylallyl diphosphate + H2O + NADP+  (cytosol)
   Genes: NL_bin_26_GM000447

3. 1-hydroxy-2-methyl-2-(E)-butenyl 4-diphosphate reductase (ipdp), EC 1.17.1.2
   1-hydroxy-2-methyl-2-(E)-butenyl 4-diphosphate + H+ + NADPH -> H2O + Isopentenyl diphosphate + NADP+  (cytosol)
   Genes: NL_bin_26_GM000447

Subsystem: Terpenoid backbone biosynthesis